A KEGG organism pathway
Organism: Bifidobacterium bifidum PRL2010 (Prokaryotes > Bacteria > Actinomycetota > Bifidobacterium)
Projected from a reference pathway through KEGG orthologs, so not all of it need apply to this organism.

## Reaction sequence 1 (genes listed for only part of it)
1. Tetrahydrofolate <=> 5,10-Methylenetetrahydrofolate. Reaction R00945. No gene is listed for this step.
2. 5,10-Methylenetetrahydrofolate <=> 5,10-Methenyltetrahydrofolate. 5,10-Methylenetetrahydrofolate + NADP+ <=> 5,10-Methenyltetrahydrofolate + NADPH (R01220, EC 1.5.1.5). Catalysed by methylenetetrahydrofolate dehydrogenase (NADP+) / methenyltetrahydrofolate cyclohydrolase: folD (BBPR_0741).
3. 5,10-Methenyltetrahydrofolate <=> 10-Formyltetrahydrofolate. 5,10-Methenyltetrahydrofolate + H2O <=> 10-Formyltetrahydrofolate + H+ (R01655, EC 3.5.4.9). Catalysed by methylenetetrahydrofolate dehydrogenase (NADP+) / methenyltetrahydrofolate cyclohydrolase: folD.
4. 10-Formyltetrahydrofolate <=> Tetrahydrofolate. Tetrahydrofolate + Formate + ATP <=> ADP + Orthophosphate + 10-Formyltetrahydrofolate (R00943, EC 6.3.4.3). Catalysed by formate--tetrahydrofolate ligase: fhs (BBPR_0196).

## Reaction sequence 2 (genes listed for only part of it)
1. L-Methionine => S-Adenosyl-L-methionine. Orthophosphate + Diphosphate + S-Adenosyl-L-methionine <=> ATP + L-Methionine + H2O (R00177, EC 2.5.1.6). Catalysed by S-adenosylmethionine synthetase: metK (BBPR_0625).
2. S-Adenosyl-L-methionine => S-Adenosyl-L-homocysteine. S-Adenosyl-L-methionine + DNA cytosine <=> S-Adenosyl-L-homocysteine + 5-Methylcytosine in DNA (R04858, EC 2.1.1.37). Catalysed by DNA (cytosine-5)-methyltransferase 1: dcm (BBPR_0968).
3. S-Adenosyl-L-homocysteine => L-Homocysteine. Reaction R00192. No gene is listed for this step.
4. L-Serine + L-Homocysteine => L-Cystathionine. L-Serine + L-Homocysteine <=> L-Cystathionine + H2O (R01290, EC 4.2.1.22). Catalysed by cystathionine beta-synthase: cysK (BBPR_1344).

## Further reactions
5,10-Methylenetetrahydrofolate <=> Dihydrofolate. dUMP + 5,10-Methylenetetrahydrofolate <=> Dihydrofolate + dTMP (R02101, EC 2.1.1.45). Catalysed by thymidylate synthase: thyA (BBPR_1477).
Dihydrofolate <=> Tetrahydrofolate. Tetrahydrofolate + NAD+ <=> Dihydrofolate + NADH + H+ (R00936, EC 1.5.1.3). Catalysed by dihydrofolate reductase: dfrA (BBPR_1476).
Dihydrofolate <=> Tetrahydrofolate. Tetrahydrofolate + NADP+ <=> Dihydrofolate + NADPH + H+ (R00939, EC 1.5.1.3). Catalysed by dihydrofolate reductase: dfrA.
5,10-Methylenetetrahydrofolate => 5-Methyltetrahydrofolate. 5-Methyltetrahydrofolate + NAD+ <=> 5,10-Methylenetetrahydrofolate + NADH + H+ (R07168, EC 1.5.1.54). Catalysed by methylenetetrahydrofolate reductase (NADH): metF (BBPR_0934).
Folinic acid => 5,10-Methenyltetrahydrofolate. ATP + Folinic acid + H+ <=> ADP + Orthophosphate + 5,10-Methenyltetrahydrofolate (R02301, EC 6.3.3.2). Catalysed by 5-formyltetrahydrofolate cyclo-ligase: BBPR_1587.
10-Formyltetrahydrofolate <=> Tetrahydrofolate. 10-Formyltetrahydrofolate + 1-(5'-Phosphoribosyl)-5-amino-4-imidazolecarboxamide <=> Tetrahydrofolate + 1-(5'-Phosphoribosyl)-5-formamido-4-imidazolecarboxamide (R04560, EC 2.1.2.3). Catalysed by phosphoribosylaminoimidazolecarboxamide formyltransferase / IMP cyclohydrolase: purH (BBPR_1006).
Folate => Tetrahydrofolate. Tetrahydrofolate + 2 NAD+ <=> Folate + 2 NADH + 2 H+ (R00937, EC 1.5.1.3). Catalysed by dihydrofolate reductase: dfrA.
Folate => Tetrahydrofolate. Tetrahydrofolate + 2 NADP+ <=> Folate + 2 NADPH + 2 H+ (R00940, EC 1.5.1.3). Catalysed by dihydrofolate reductase: dfrA.
Folate <=> Dihydrofolate. Dihydrofolate + NAD+ <=> Folate + NADH + H+ (R02235, EC 1.5.1.3). Catalysed by dihydrofolate reductase: dfrA.
Folate <=> Dihydrofolate. Dihydrofolate + NADP+ <=> Folate + NADPH + H+ (R02236, EC 1.5.1.3). Catalysed by dihydrofolate reductase: dfrA.

## Other genes on the map
pdhD (BBPR_0690): PdhD Dihydrolipoamide dehydrogenase [K00382; EC 1.8.1.4]
gcvH (BBPR_0393): GcvH Glycine cleavage system H protein [K02437]

Name of this pathway: One carbon pool by folate - Bifidobacterium bifidum PRL2010
KEGG pathway bbp00670
Class: Metabolism > Metabolism of cofactors and vitamins
